One subsystem of AGORA2 Escherichia coli O104 H4 str 11 02033 1, a genome-scale metabolic model of Escherichia coli O104 H4 str 11 02033 1, version 2.01: 3 reactions and 9 genes.

1. Superoxide Dismutase, EC 1.15.1.1
   2 H+ + 2 superoxide -> Hydrogen peroxide + O2  (cytosol)
   Genes: BAE60_RS13045 or (BAE60_RS21950 or WP_000007283.1) or BAE60_RS21900 or WP_001297064.1 or WP_001296937.1

2. hydrogen peroxide reductase (thioredoxin), EC 1.11.1.7
   Hydrogen peroxide + Reduced thioredoxin -> 2 H2O + Oxidized thioredoxin  (cytosol)
   Genes: BAE60_RS12345

3. Hydrogen-Peroxide:Hydrogen-Peroxide Oxidoreductase Ec:1.11.1.6
   2 Hydrogen peroxide -> 2 H2O + O2  (cytosol)
   Genes: (BAE60_RS13255 or BAE60_RS24335) or (BAE60_RS13255 or BAE60_RS24335)

Genes: BAE60_RS13045, BAE60_RS21950, WP_000007283.1, BAE60_RS21900, WP_001297064.1, WP_001296937.1, BAE60_RS12345, BAE60_RS13255, BAE60_RS24335

Subsystem: ROS detoxification